# Biosynthesis of amino acids - Brevibacterium koreense
KEGG pathway bkr01230
Organism: Brevibacterium koreense (Prokaryotes > Bacteria > Actinomycetota > Brevibacterium)
Genes are placed on KEGG's reference pathway by orthology. The organism may not use every step.
Class: Pathway map

## Valine/isoleucine biosynthesis, pyruvate => valine / 2-oxobutanoate => isoleucine (module M00019, complete in this genome)
Step 1: Pyruvate => (S)-2-Acetolactate. (S)-2-Acetolactate + CO2 <=> 2 Pyruvate (R00226, EC 2.2.1.6). Catalysed by acetolactate synthase I/II/III large subunit: AAFP32_02895, AAFP32_05530, AAFP32_10310, AAFP32_10565, AAFP32_11170, AAFP32_11910, AAFP32_16140; acetolactate synthase I/III small subunit: ilvN (AAFP32_11165).
Step 2: (S)-2-Acetolactate <=> 3-Hydroxy-3-methyl-2-oxobutanoic acid (R05071, EC 1.1.1.86). Catalysed by ketol-acid reductoisomerase: ilvC (AAFP32_11160).
Step 3: 3-Hydroxy-3-methyl-2-oxobutanoic acid => (R)-2,3-Dihydroxy-3-methylbutanoate. (R)-2,3-Dihydroxy-3-methylbutanoate + NADP+ <=> 3-Hydroxy-3-methyl-2-oxobutanoic acid + NADPH + H+ (R04440, EC 1.1.1.86). Catalysed by ketol-acid reductoisomerase: ilvC.
  Alternative to steps 2-3: (S)-2-Acetolactate => (R)-2,3-Dihydroxy-3-methylbutanoate. (R)-2,3-Dihydroxy-3-methylbutanoate + NADP+ <=> (S)-2-Acetolactate + NADPH + H+ (R04439, EC 1.1.1.86). Catalysed by ketol-acid reductoisomerase: ilvC.
Step 4: (R)-2,3-Dihydroxy-3-methylbutanoate => 3-Methyl-2-oxobutanoic acid. (R)-2,3-Dihydroxy-3-methylbutanoate <=> 3-Methyl-2-oxobutanoic acid + H2O (R04441, EC 4.2.1.9). Catalysed by dihydroxy-acid dehydratase: ilvD (AAFP32_11240).
Step 5: 3-Methyl-2-oxobutanoic acid <=> L-Valine. L-Valine + 2-Oxoglutarate <=> 3-Methyl-2-oxobutanoic acid + L-Glutamate (R01214, EC 2.6.1.42). Catalysed by branched-chain amino acid aminotransferase: AAFP32_11110.
Step 6: New starting compound: 2-Oxobutanoate => (S)-2-Aceto-2-hydroxybutanoate. Pyruvate + 2-Oxobutanoate <=> (S)-2-Aceto-2-hydroxybutanoate + CO2 (R08648, EC 2.2.1.6). Catalysed by acetolactate synthase I/II/III large subunit: AAFP32_02895, AAFP32_05530, AAFP32_10310, AAFP32_10565, AAFP32_11170, AAFP32_11910, AAFP32_16140; acetolactate synthase I/III small subunit: ilvN.
Step 7: (S)-2-Aceto-2-hydroxybutanoate <=> (R)-3-Hydroxy-3-methyl-2-oxopentanoate (R05069, EC 1.1.1.86). Catalysed by ketol-acid reductoisomerase: ilvC.
Step 8: (R)-3-Hydroxy-3-methyl-2-oxopentanoate => (R)-2,3-Dihydroxy-3-methylpentanoate. (R)-2,3-Dihydroxy-3-methylpentanoate + NADP+ <=> (R)-3-Hydroxy-3-methyl-2-oxopentanoate + NADPH + H+ (R05068, EC 1.1.1.86). Catalysed by ketol-acid reductoisomerase: ilvC.
Step 9: (R)-2,3-Dihydroxy-3-methylpentanoate => (S)-3-Methyl-2-oxopentanoic acid. (R)-2,3-Dihydroxy-3-methylpentanoate <=> (S)-3-Methyl-2-oxopentanoic acid + H2O (R05070, EC 4.2.1.9). Catalysed by dihydroxy-acid dehydratase: ilvD.
Step 10: (S)-3-Methyl-2-oxopentanoic acid <=> L-Isoleucine. L-Isoleucine + 2-Oxoglutarate <=> (S)-3-Methyl-2-oxopentanoic acid + L-Glutamate (R02199, EC 2.6.1.42). Catalysed by branched-chain amino acid aminotransferase: AAFP32_11110.

## Lysine biosynthesis, succinyl-DAP pathway, aspartate => lysine (module M00016, complete in this genome)
Step 1: L-Aspartate => 4-Phospho-L-aspartate. ATP + L-Aspartate <=> ADP + 4-Phospho-L-aspartate (R00480, EC 2.7.2.4). Catalysed by aspartate kinase: AAFP32_03680.
Step 2: 4-Phospho-L-aspartate => L-Aspartate 4-semialdehyde. L-Aspartate 4-semialdehyde + Orthophosphate + NADP+ <=> 4-Phospho-L-aspartate + NADPH + H+ (R02291, EC 1.2.1.11). Catalysed by aspartate-semialdehyde dehydrogenase: AAFP32_03685.
Step 3: L-Aspartate 4-semialdehyde => (2S,4S)-4-Hydroxy-2,3,4,5-tetrahydrodipicolinate. L-Aspartate 4-semialdehyde + Pyruvate <=> (2S,4S)-4-Hydroxy-2,3,4,5-tetrahydrodipicolinate + H2O (R10147, EC 4.3.3.7). Catalysed by 4-hydroxy-tetrahydrodipicolinate synthase: dapA (AAFP32_10520), AAFP32_11435.
Step 4: (2S,4S)-4-Hydroxy-2,3,4,5-tetrahydrodipicolinate => 2,3,4,5-Tetrahydrodipicolinate. 2,3,4,5-Tetrahydrodipicolinate + NAD+ + H2O <=> (2S,4S)-4-Hydroxy-2,3,4,5-tetrahydrodipicolinate + NADH + H+ (R04198, EC 1.17.1.8). Catalysed by 4-hydroxy-tetrahydrodipicolinate reductase: dapB (AAFP32_10545). Alternatively: 2,3,4,5-Tetrahydrodipicolinate + NADP+ + H2O <=> (2S,4S)-4-Hydroxy-2,3,4,5-tetrahydrodipicolinate + NADPH + H+ (R04199, EC 1.17.1.8). Catalysed by 4-hydroxy-tetrahydrodipicolinate reductase: dapB.
Step 5: 2,3,4,5-Tetrahydrodipicolinate => N-Succinyl-2-L-amino-6-oxoheptanedioate. Succinyl-CoA + 2,3,4,5-Tetrahydrodipicolinate + H2O <=> CoA + N-Succinyl-2-L-amino-6-oxoheptanedioate (R04365, EC 2.3.1.117). Catalysed by 2,3,4,5-tetrahydropyridine-2,6-dicarboxylate N-succinyltransferase: dapD (AAFP32_06840).
Step 6: N-Succinyl-2-L-amino-6-oxoheptanedioate => N-Succinyl-LL-2,6-diaminoheptanedioate. N-Succinyl-LL-2,6-diaminoheptanedioate + 2-Oxoglutarate <=> N-Succinyl-2-L-amino-6-oxoheptanedioate + L-Glutamate (R04475, EC 2.6.1.17). Catalysed by acetylornithine/N-succinyldiaminopimelate aminotransferase: AAFP32_10070; N-succinyldiaminopimelate aminotransferase: AAFP32_07040.
Step 7: N-Succinyl-LL-2,6-diaminoheptanedioate => LL-2,6-Diaminoheptanedioate. N-Succinyl-LL-2,6-diaminoheptanedioate + H2O <=> Succinate + LL-2,6-Diaminoheptanedioate (R02734, EC 3.5.1.18). Catalysed by succinyl-diaminopimelate desuccinylase: dapE (AAFP32_06845).
Step 8: LL-2,6-Diaminoheptanedioate <=> meso-2,6-Diaminoheptanedioate (R02735, EC 5.1.1.7). Catalysed by diaminopimelate epimerase: dapF (AAFP32_10425).
Step 9: meso-2,6-Diaminoheptanedioate => L-Lysine. meso-2,6-Diaminoheptanedioate <=> L-Lysine + CO2 (R00451, EC 4.1.1.20). Catalysed by diaminopimelate decarboxylase: lysA (AAFP32_07130), AAFP32_14120, AAFP32_15025.

## Histidine biosynthesis, PRPP => histidine (module M00026, complete in this genome)
Step 1: 5-Phospho-alpha-D-ribose 1-diphosphate => 1-(5-Phospho-D-ribosyl)-ATP. 1-(5-Phospho-D-ribosyl)-ATP + Diphosphate <=> ATP + 5-Phospho-alpha-D-ribose 1-diphosphate (R01071, EC 2.4.2.17). Catalysed by ATP phosphoribosyltransferase: hisG (AAFP32_08870).
Step 2: 1-(5-Phospho-D-ribosyl)-ATP => Phosphoribosyl-AMP. 1-(5-Phospho-D-ribosyl)-ATP + H2O <=> Phosphoribosyl-AMP + Diphosphate (R04035, EC 3.6.1.31). Catalysed by phosphoribosyl-ATP pyrophosphohydrolase: AAFP32_08875.
Step 3: Phosphoribosyl-AMP => 5-(5-Phospho-D-ribosylaminoformimino)-1-(5-phosphoribosyl)-imidazole-4-carboxamide. Phosphoribosyl-AMP + H2O <=> 5-(5-Phospho-D-ribosylaminoformimino)-1-(5-phosphoribosyl)-imidazole-4-carboxamide (R04037, EC 3.5.4.19). Catalysed by phosphoribosyl-AMP cyclohydrolase: hisI (AAFP32_08845).
Step 4: 5-(5-Phospho-D-ribosylaminoformimino)-1-(5-phosphoribosyl)-imidazole-4-carboxamide <=> N-(5'-Phospho-D-1'-ribulosylformimino)-5-amino-1-(5''-phospho-D-ribosyl)-4-imidazolecarboxamide (R04640, EC 5.3.1.16). Catalysed by phosphoribosyl isomerase A: priA (AAFP32_10365).
Step 5: N-(5'-Phospho-D-1'-ribulosylformimino)-5-amino-1-(5''-phospho-D-ribosyl)-4-imidazolecarboxamide => D-erythro-1-(Imidazol-4-yl)glycerol 3-phosphate. N-(5'-Phospho-D-1'-ribulosylformimino)-5-amino-1-(5''-phospho-D-ribosyl)-4-imidazolecarboxamide + L-Glutamine <=> D-erythro-1-(Imidazol-4-yl)glycerol 3-phosphate + 1-(5'-Phosphoribosyl)-5-amino-4-imidazolecarboxamide + L-Glutamate (R04558, EC 4.3.2.10). Catalysed by imidazole glycerol-phosphate synthase subunit HisF: hisF (AAFP32_08850); imidazole glycerol-phosphate synthase subunit HisH: hisH (AAFP32_10370).
Step 6: D-erythro-1-(Imidazol-4-yl)glycerol 3-phosphate => 3-(Imidazol-4-yl)-2-oxopropyl phosphate. D-erythro-1-(Imidazol-4-yl)glycerol 3-phosphate <=> 3-(Imidazol-4-yl)-2-oxopropyl phosphate + H2O (R03457, EC 4.2.1.19). Catalysed by imidazoleglycerol-phosphate dehydratase: hisB (AAFP32_10380).
Step 7: 3-(Imidazol-4-yl)-2-oxopropyl phosphate => L-Histidinol phosphate. L-Histidinol phosphate + 2-Oxoglutarate <=> 3-(Imidazol-4-yl)-2-oxopropyl phosphate + L-Glutamate (R03243, EC 2.6.1.9). Catalysed by histidinol-phosphate aminotransferase: AAFP32_03315, AAFP32_10385, AAFP32_11895.
Step 8: L-Histidinol phosphate => L-Histidinol. L-Histidinol phosphate + H2O <=> L-Histidinol + Orthophosphate (R03013, EC 3.1.3.15). Catalysed by histidinol-phosphatase: AAFP32_07045.
Step 9: L-Histidinol => L-Histidinal. L-Histidinol + NAD+ <=> L-Histidinal + NADH + H+ (R03012, EC 1.1.1.23). Catalysed by histidinol dehydrogenase: hisD (AAFP32_09620).
Step 10: L-Histidinal => L-Histidine. L-Histidinal + H2O + NAD+ <=> L-Histidine + NADH + H+ (R01163, EC 1.1.1.23). Catalysed by histidinol dehydrogenase: hisD.

## Ornithine biosynthesis, glutamate => ornithine (module M00028, complete in this genome)
Step 1: L-Glutamate => N-Acetyl-L-glutamate. Acetyl-CoA + L-Glutamate <=> CoA + N-Acetyl-L-glutamate (R00259, EC 2.3.1.1). Catalysed by amino-acid N-acetyltransferase: AAFP32_04120; glutamate N-acetyltransferase / amino-acid N-acetyltransferase: argJ (AAFP32_10080); N-acetylglutamate synthase: AAFP32_06820.
Step 2: N-Acetyl-L-glutamate => N-Acetyl-L-glutamate 5-phosphate. ATP + N-Acetyl-L-glutamate <=> ADP + N-Acetyl-L-glutamate 5-phosphate (R02649, EC 2.7.2.8). Catalysed by acetylglutamate kinase: argB (AAFP32_10075).
Step 3: N-Acetyl-L-glutamate 5-phosphate => N-Acetyl-L-glutamate 5-semialdehyde. N-Acetyl-L-glutamate 5-semialdehyde + Orthophosphate + NADP+ <=> N-Acetyl-L-glutamate 5-phosphate + NADPH + H+ (R03443, EC 1.2.1.38). Catalysed by N-acetyl-gamma-glutamyl-phosphate reductase: argC (AAFP32_10085).
Step 4: N-Acetyl-L-glutamate 5-semialdehyde => N-Acetylornithine. N-Acetylornithine + 2-Oxoglutarate <=> N-Acetyl-L-glutamate 5-semialdehyde + L-Glutamate (R02283, EC 2.6.1.11). Catalysed by acetylornithine/N-succinyldiaminopimelate aminotransferase: AAFP32_10070.
Step 5: N-Acetylornithine => L-Ornithine. N-Acetylornithine + H2O <=> Acetate + L-Ornithine (R00669, EC 3.5.1.16). Catalysed by acetylornithine deacetylase: AAFP32_05735, argE (AAFP32_16280). Alternatively: N-Acetylornithine + L-Glutamate <=> L-Ornithine + N-Acetyl-L-glutamate (R02282, EC 2.3.1.35). Catalysed by glutamate N-acetyltransferase / amino-acid N-acetyltransferase: argJ.

## Glycolysis, core module involving three-carbon compounds (module M00002, complete in this genome)
Step 1: Glycerone phosphate <=> D-Glyceraldehyde 3-phosphate. D-Glyceraldehyde 3-phosphate <=> Glycerone phosphate (R01015, EC 5.3.1.1). Catalysed by triosephosphate isomerase (TIM): tpiA (AAFP32_08690).
Step 2: D-Glyceraldehyde 3-phosphate <=> 3-Phospho-D-glyceroyl phosphate. D-Glyceraldehyde 3-phosphate + Orthophosphate + NAD+ <=> 3-Phospho-D-glyceroyl phosphate + NADH + H+ (R01061, EC 1.2.1.12). Catalysed by glyceraldehyde 3-phosphate dehydrogenase (phosphorylating): gap (AAFP32_08700), AAFP32_09290, gap (AAFP32_14300).
Step 3: 3-Phospho-D-glyceroyl phosphate <=> 3-Phospho-D-glycerate. ATP + 3-Phospho-D-glycerate <=> ADP + 3-Phospho-D-glyceroyl phosphate (R01512, EC 2.7.2.3). Catalysed by phosphoglycerate kinase: AAFP32_08695.
Step 4: 3-Phospho-D-glycerate <=> 2-Phospho-D-glycerate. 2-Phospho-D-glycerate <=> 3-Phospho-D-glycerate (R01518, EC 5.4.2.11). Catalysed by 2,3-bisphosphoglycerate-dependent phosphoglycerate mutase: AAFP32_13975.
Step 5: 2-Phospho-D-glycerate <=> Phosphoenolpyruvate. 2-Phospho-D-glycerate <=> Phosphoenolpyruvate + H2O (R00658, EC 4.2.1.11). Catalysed by enolase 1/2/3: eno (AAFP32_05245).
Step 6: Phosphoenolpyruvate => Pyruvate. ATP + Pyruvate <=> ADP + Phosphoenolpyruvate (R00200, EC 2.7.1.40). Catalysed by pyruvate kinase: pyk (AAFP32_08795).

## Threonine biosynthesis, aspartate => homoserine => threonine (module M00018, complete in this genome)
Step 1: L-Aspartate => 4-Phospho-L-aspartate. Reaction R00480 (AAFP32_03680), as in step 1 of module M00016.
Step 2: 4-Phospho-L-aspartate => L-Aspartate 4-semialdehyde. Reaction R02291 (AAFP32_03685), as in step 2 of module M00016.
Step 3: L-Aspartate 4-semialdehyde => L-Homoserine. L-Homoserine + NAD+ <=> L-Aspartate 4-semialdehyde + NADH + H+ (R01773, EC 1.1.1.3). Catalysed by homoserine dehydrogenase: AAFP32_07135. Alternatively: L-Homoserine + NADP+ <=> L-Aspartate 4-semialdehyde + NADPH + H+ (R01775, EC 1.1.1.3). Catalysed by homoserine dehydrogenase: AAFP32_07135.
Step 4: L-Homoserine => O-Phospho-L-homoserine. ATP + L-Homoserine <=> ADP + O-Phospho-L-homoserine (R01771, EC 2.7.1.39). Catalysed by homoserine kinase: thrB (AAFP32_07145).
Step 5: O-Phospho-L-homoserine => L-Threonine. O-Phospho-L-homoserine + H2O <=> L-Threonine + Orthophosphate (R01466, EC 4.2.3.1). Catalysed by threonine synthase: thrC (AAFP32_07140).

## Pentose phosphate pathway, non-oxidative phase, fructose-6P => ribose-5P (module M00007, complete in this genome)
Step 1: D-Fructose 6-phosphate + D-Glyceraldehyde 3-phosphate <=> D-Erythrose 4-phosphate + D-Xylulose 5-phosphate (R01067, EC 2.2.1.1). Catalysed by transketolase: tkt (AAFP32_08670).
Step 2: D-Erythrose 4-phosphate + D-Fructose 6-phosphate <=> Sedoheptulose 7-phosphate + D-Glyceraldehyde 3-phosphate. Sedoheptulose 7-phosphate + D-Glyceraldehyde 3-phosphate <=> D-Erythrose 4-phosphate + D-Fructose 6-phosphate (R08575, EC 2.2.1.2). Catalysed by transaldolase: tal (AAFP32_08675).
Step 3: Sedoheptulose 7-phosphate + D-Glyceraldehyde 3-phosphate <=> D-Ribose 5-phosphate + D-Xylulose 5-phosphate (R01641, EC 2.2.1.1). Catalysed by transketolase: tkt.
Step 4: D-Xylulose 5-phosphate <=> D-Ribulose 5-phosphate. D-Ribulose 5-phosphate <=> D-Xylulose 5-phosphate (R01529, EC 5.1.3.1). Catalysed by ribulose-phosphate 3-epimerase: rpe (AAFP32_08885).
Step 5: D-Ribulose 5-phosphate <=> D-Ribose 5-phosphate. D-Ribose 5-phosphate <=> D-Ribulose 5-phosphate (R01056, EC 5.3.1.6). Catalysed by ribose 5-phosphate isomerase B: AAFP32_07330.

## Serine biosynthesis, glycerate-3P => serine (module M00020, complete in this genome)
Step 1: 3-Phospho-D-glycerate <=> 3-Phosphonooxypyruvate. 3-Phospho-D-glycerate + NAD+ <=> 3-Phosphonooxypyruvate + NADH + H+ (R01513, EC 1.1.1.95). Catalysed by D-3-phosphoglycerate dehydrogenase / 2-oxoglutarate reductase: serA (AAFP32_11130).
Step 2: 3-Phosphonooxypyruvate <=> O-Phospho-L-serine. O-Phospho-L-serine + 2-Oxoglutarate <=> 3-Phosphonooxypyruvate + L-Glutamate (R04173, EC 2.6.1.52). Catalysed by phosphoserine aminotransferase: serC (AAFP32_13620).
Step 3: O-Phospho-L-serine => L-Serine. O-Phospho-L-serine + H2O <=> L-Serine + Orthophosphate (R00582, EC 3.1.3.3). Catalysed by phosphoserine phosphatase: serB (AAFP32_08555).

## Citrate cycle, first carbon oxidation, oxaloacetate => 2-oxoglutarate (module M00010, complete in this genome)
Step 1: Oxaloacetate + Acetyl-CoA => Citrate. Citrate + CoA <=> Acetyl-CoA + H2O + Oxaloacetate (R00351, EC 2.3.3.1, 2.3.3.5). Catalysed by citrate synthase: AAFP32_06835; 2-methylcitrate synthase: AAFP32_04225.
Step 2: Citrate => Isocitrate. Citrate <=> cis-Aconitate + H2O (R01325, EC 4.2.1.3). Catalysed by aconitate hydratase A / 2-methylisocitrate dehydratase: AAFP32_02730, acnA (AAFP32_09490). Then: Isocitrate <=> cis-Aconitate + H2O (R01900, EC 4.2.1.3). Catalysed by aconitate hydratase A / 2-methylisocitrate dehydratase: AAFP32_02730, acnA. Alternatively: Citrate <=> Isocitrate (R01324, EC 4.2.1.3). Catalysed by aconitate hydratase A / 2-methylisocitrate dehydratase: AAFP32_02730, acnA.
Step 3: Isocitrate => 2-Oxoglutarate. Isocitrate + NADP+ <=> Oxalosuccinate + NADPH + H+ (R01899, EC 1.1.1.42). Catalysed by isocitrate dehydrogenase: AAFP32_06750. Then: Oxalosuccinate <=> 2-Oxoglutarate + CO2 (R00268, EC 1.1.1.42). Catalysed by isocitrate dehydrogenase: AAFP32_06750. Alternatively: Isocitrate + NADP+ <=> 2-Oxoglutarate + CO2 + NADPH + H+ (R00267, EC 1.1.1.42). Catalysed by isocitrate dehydrogenase: AAFP32_06750.

## Proline biosynthesis, glutamate => proline (module M00015, complete in this genome)
Step 1: L-Glutamate => L-Glutamyl 5-phosphate. ATP + L-Glutamate <=> ADP + L-Glutamyl 5-phosphate (R00239, EC 2.7.2.11). Catalysed by glutamate 5-kinase: proB (AAFP32_07475).
Step 2: L-Glutamyl 5-phosphate => L-Glutamate 5-semialdehyde. L-Glutamate 5-semialdehyde + Orthophosphate + NADP+ <=> L-Glutamyl 5-phosphate + NADPH + H+ (R03313, EC 1.2.1.41). Catalysed by glutamate-5-semialdehyde dehydrogenase: AAFP32_07480.
Step 3: L-Glutamate 5-semialdehyde => (S)-1-Pyrroline-5-carboxylate. L-Glutamate 5-semialdehyde <=> (S)-1-Pyrroline-5-carboxylate + H2O (R03314). Non-enzymatic.
Step 4: (S)-1-Pyrroline-5-carboxylate => L-Proline. L-Proline + NADP+ <=> (S)-1-Pyrroline-5-carboxylate + NADPH + H+ (R01251, EC 1.5.1.2). Catalysed by pyrroline-5-carboxylate reductase: proC (AAFP32_04260), AAFP32_12810.

## Arginine biosynthesis, ornithine => arginine (module M00844, complete in this genome)
Step 1: Carbamoyl phosphate + L-Ornithine => L-Citrulline. Carbamoyl phosphate + L-Ornithine <=> Orthophosphate + L-Citrulline (R01398, EC 2.1.3.3). Catalysed by ornithine carbamoyltransferase: argF (AAFP32_10065).
Step 2: L-Citrulline + L-Aspartate => N-(L-Arginino)succinate. ATP + L-Citrulline + L-Aspartate <=> AMP + Diphosphate + N-(L-Arginino)succinate (R01954, EC 6.3.4.5). Catalysed by argininosuccinate synthase: argG (AAFP32_14370).
Step 3: N-(L-Arginino)succinate => L-Arginine + Fumarate. N-(L-Arginino)succinate <=> Fumarate + L-Arginine (R01086, EC 4.3.2.1). Catalysed by argininosuccinate lyase: argH (AAFP32_10055).

## Cysteine biosynthesis, serine => cysteine (module M00021, complete in this genome)
Step 1: L-Serine => O-Acetyl-L-serine. L-Serine + Acetyl-CoA <=> O-Acetyl-L-serine + CoA (R00586, EC 2.3.1.30). Catalysed by serine O-acetyltransferase: cysE (AAFP32_11265).
Step 2: O-Acetyl-L-serine + Hydrogen sulfide => L-Cysteine. O-Acetyl-L-serine + Hydrogen sulfide <=> L-Cysteine + Acetate (R00897, EC 2.5.1.47). Catalysed by cysteine synthase: cysK (AAFP32_11270).

## Methionine biosynthesis, aspartate => homoserine => methionine (module M00017, partly present)
Step 1: L-Aspartate => 4-Phospho-L-aspartate. Reaction R00480 (AAFP32_03680), as in step 1 of module M00016.
Step 2: 4-Phospho-L-aspartate => L-Aspartate 4-semialdehyde. Reaction R02291 (AAFP32_03685), as in step 2 of module M00016.
Step 3: L-Aspartate 4-semialdehyde => L-Homoserine. Reaction R01773 (AAFP32_07135), as in step 3 of module M00018. Alternatively: Reaction R01775 (AAFP32_07135), as in step 3 of module M00018.
Step 4: L-Homoserine => O-Succinyl-L-homoserine. Succinyl-CoA + L-Homoserine <=> CoA + O-Succinyl-L-homoserine (R01777, EC 2.3.1.46). Catalysed by homoserine O-acetyltransferase/O-succinyltransferase: AAFP32_08465, AAFP32_14285.
Step 5: O-Succinyl-L-homoserine => L-Cystathionine. O-Succinyl-L-homoserine + L-Cysteine <=> L-Cystathionine + Succinate (R03260, EC 2.5.1.48). Catalysed by cystathionine gamma-synthase: AAFP32_13495, AAFP32_14850.
Step 6: From the product of step 3: L-Homoserine => O-Phospho-L-homoserine. Reaction R01771 (thrB), as in step 4 of module M00018.
Step 7: O-Phospho-L-homoserine => L-Cystathionine. Reaction R13363. No gene is listed for this step.
Step 8: L-Cystathionine => L-Homocysteine. Reaction R01286. No gene is listed for this step.
Step 9: L-Homocysteine => L-Methionine. 5-Methyltetrahydropteroyltri-L-glutamate + L-Homocysteine <=> Tetrahydropteroyltri-L-glutamate + L-Methionine (R04405, EC 2.1.1.14). Catalysed by 5-methyltetrahydropteroyltriglutamate--homocysteine methyltransferase: AAFP32_02455.

## Shikimate pathway, phosphoenolpyruvate + erythrose-4P => chorismate (module M00022, partly present)
Step 1: Phosphoenolpyruvate + D-Erythrose 4-phosphate => 2-Dehydro-3-deoxy-D-arabino-heptonate 7-phosphate. Phosphoenolpyruvate + D-Erythrose 4-phosphate + H2O <=> 2-Dehydro-3-deoxy-D-arabino-heptonate 7-phosphate + Orthophosphate (R01826, EC 2.5.1.54). Catalysed by 3-deoxy-7-phosphoheptulonate synthase: AAFP32_09775.
Step 2: 2-Dehydro-3-deoxy-D-arabino-heptonate 7-phosphate => 3-Dehydroquinate. 2-Dehydro-3-deoxy-D-arabino-heptonate 7-phosphate <=> 3-Dehydroquinate + Orthophosphate (R03083, EC 4.2.3.4). Catalysed by 3-dehydroquinate synthase: aroB (AAFP32_08975).
Step 3: 3-Dehydroquinate => 3-Dehydroshikimate. 3-Dehydroquinate <=> 3-Dehydroshikimate + H2O (R03084, EC 4.2.1.10). Catalysed by 3-dehydroquinate dehydratase I: AAFP32_15420.
Step 4: 3-Dehydroshikimate => Shikimate. Reaction R02413. No gene is listed for this step.
Step 5: Shikimate => Shikimate 3-phosphate. ATP + Shikimate <=> ADP + Shikimate 3-phosphate (R02412, EC 2.7.1.71). Catalysed by shikimate kinase: AAFP32_08980.
Step 6: Shikimate 3-phosphate => 5-O-(1-Carboxyvinyl)-3-phosphoshikimate. Phosphoenolpyruvate + Shikimate 3-phosphate <=> Orthophosphate + 5-O-(1-Carboxyvinyl)-3-phosphoshikimate (R03460, EC 2.5.1.19). Catalysed by 3-phosphoshikimate 1-carboxyvinyltransferase: aroA (AAFP32_07055).
Step 7: 5-O-(1-Carboxyvinyl)-3-phosphoshikimate => Chorismate. 5-O-(1-Carboxyvinyl)-3-phosphoshikimate <=> Chorismate + Orthophosphate (R01714, EC 4.2.3.5). Catalysed by chorismate synthase: aroC (AAFP32_08985).

## Tryptophan biosynthesis, chorismate => tryptophan (module M00023, partly present)
Step 1: Chorismate => Anthranilate. Chorismate + Ammonia <=> Anthranilate + Pyruvate + H2O (R00985, EC 4.1.3.27). Catalysed by anthranilate synthase component I: trpE (AAFP32_08840). Alternatively: Chorismate + L-Glutamine <=> Anthranilate + Pyruvate + L-Glutamate (R00986, EC 4.1.3.27). Catalysed by anthranilate synthase component I: trpE.
Step 2: Anthranilate => N-(5-Phospho-D-ribosyl)anthranilate. N-(5-Phospho-D-ribosyl)anthranilate + Diphosphate <=> Anthranilate + 5-Phospho-alpha-D-ribose 1-diphosphate (R01073, EC 2.4.2.18). Catalysed by anthranilate phosphoribosyltransferase: trpD (AAFP32_08115).
Step 3: N-(5-Phospho-D-ribosyl)anthranilate <=> 1-(2-Carboxyphenylamino)-1-deoxy-D-ribulose 5-phosphate (R03509, EC 5.3.1.24). Catalysed by phosphoribosyl isomerase A: priA.
Step 4: 1-(2-Carboxyphenylamino)-1-deoxy-D-ribulose 5-phosphate => Indoleglycerol phosphate. 1-(2-Carboxyphenylamino)-1-deoxy-D-ribulose 5-phosphate <=> Indoleglycerol phosphate + CO2 + H2O (R03508, EC 4.1.1.48). Catalysed by indole-3-glycerol phosphate synthase: trpC (AAFP32_08825).
Step 5: Indoleglycerol phosphate => L-Tryptophan. L-Serine + Indoleglycerol phosphate <=> L-Tryptophan + D-Glyceraldehyde 3-phosphate + H2O (R02722, EC 4.2.1.20). Catalysed by tryptophan synthase alpha chain: trpA (AAFP32_08815); tryptophan synthase beta chain: trpB (AAFP32_08820).

## Phenylalanine biosynthesis, chorismate => phenylpyruvate => phenylalanine (module M00024, partly present)
Step 1: Chorismate <=> Prephenate (R01715, EC 5.4.99.5). Catalysed by chorismate mutase: AAFP32_07455.
Step 2: Prephenate => Phenylpyruvate. Prephenate <=> Phenylpyruvate + H2O + CO2 (R01373, EC 4.2.1.51). Catalysed by prephenate dehydratase: pheA (AAFP32_15165).
Step 3: Phenylpyruvate => L-Phenylalanine. L-Phenylalanine + 2-Oxoglutarate <=> Phenylpyruvate + L-Glutamate (R00694, EC 2.6.1.9). Catalysed by histidinol-phosphate aminotransferase: AAFP32_03315, AAFP32_10385, AAFP32_11895.

## Tyrosine biosynthesis, chorismate => HPP => tyrosine (module M00025, partly present)
Step 1: Chorismate => Prephenate. Reaction R01715 (AAFP32_07455), as in step 1 of module M00024.
Step 2: Prephenate => 3-(4-Hydroxyphenyl)pyruvate. Prephenate + NAD+ <=> 3-(4-Hydroxyphenyl)pyruvate + CO2 + NADH + H+ (R01728, EC 1.3.1.12). Catalysed by prephenate dehydrogenase: AAFP32_09890.
Step 3: 3-(4-Hydroxyphenyl)pyruvate => L-Tyrosine. L-Tyrosine + 2-Oxoglutarate <=> 3-(4-Hydroxyphenyl)pyruvate + L-Glutamate (R00734, EC 2.6.1.9). Catalysed by histidinol-phosphate aminotransferase: AAFP32_03315, AAFP32_10385, AAFP32_11895.

## Isoleucine biosynthesis, pyruvate => 2-oxobutanoate (module M00535, partly present)
Step 1: Pyruvate => (R)-2-Methylmalate. Reaction R07399. No gene is listed for this step.
Step 2: (R)-2-Methylmalate => 2-Methylmaleate. (R)-2-Methylmalate <=> 2-Methylmaleate + H2O (R03896, EC 4.2.1.35). Catalysed by 3-isopropylmalate/(R)-2-methylmalate dehydratase large subunit: leuC (AAFP32_10975); 3-isopropylmalate/(R)-2-methylmalate dehydratase small subunit: leuD (AAFP32_10970).
Step 3: 2-Methylmaleate => D-erythro-3-Methylmalate. 2-Methylmaleate + H2O <=> D-erythro-3-Methylmalate (R03898, EC 4.2.1.35). Catalysed by 3-isopropylmalate/(R)-2-methylmalate dehydratase large subunit: leuC; 3-isopropylmalate/(R)-2-methylmalate dehydratase small subunit: leuD.
Step 4: D-erythro-3-Methylmalate => 2-Oxobutanoate. 2-Oxobutanoate + CO2 + NADH + H+ <=> D-erythro-3-Methylmalate + NAD+ (R00994, EC 1.1.1.85). Catalysed by 3-isopropylmalate dehydrogenase: AAFP32_11115.

## Formaldehyde assimilation, ribulose monophosphate pathway (module M00345, partly present)
Step 1: D-Ribulose 5-phosphate + Formaldehyde <=> D-arabino-Hex-3-ulose 6-phosphate. Reaction R05338. No gene is listed for this step.
Step 2: D-arabino-Hex-3-ulose 6-phosphate <=> D-Fructose 6-phosphate. Reaction R05339. No gene is listed for this step.
Step 3: D-Fructose 6-phosphate <=> D-Fructose 1,6-bisphosphate. ATP + D-Fructose 6-phosphate <=> ADP + D-Fructose 1,6-bisphosphate (R00756, EC 2.7.1.11). Catalysed by ATP-dependent phosphofructokinase / diphosphate-dependent phosphofructokinase: AAFP32_04735.
Step 4: D-Fructose 1,6-bisphosphate <=> D-Glyceraldehyde 3-phosphate. D-Fructose 1,6-bisphosphate <=> Glycerone phosphate + D-Glyceraldehyde 3-phosphate (R01068, EC 4.1.2.13). Catalysed by fructose-bisphosphate aldolase, class II: fbaA (AAFP32_14915).

## Further reactions
  N-Acetyl-L-citrulline => L-Citrulline. N-Acetyl-L-citrulline + H2O <=> Acetate + L-Citrulline (R09107, EC 3.5.1.16). Catalysed by acetylornithine deacetylase: AAFP32_05735, argE.
  L-Threonine => 2-Oxobutanoate. L-Threonine <=> 2-Oxobutanoate + Ammonia (R00996, EC 4.3.1.19). Catalysed by threonine dehydratase: AAFP32_00315, ilvA (AAFP32_14500).
  L-Methionine => S-Adenosyl-L-methionine. Orthophosphate + Diphosphate + S-Adenosyl-L-methionine <=> ATP + L-Methionine + H2O (R00177, EC 2.5.1.6). Catalysed by S-adenosylmethionine synthetase: metK (AAFP32_08905).
  L-Arogenate => L-Phenylalanine. L-Arogenate <=> L-Phenylalanine + H2O + CO2 (R00691, EC 4.2.1.51). Catalysed by prephenate dehydratase: pheA.
  D-Ribose 5-phosphate => 5-Phospho-alpha-D-ribose 1-diphosphate. ATP + D-Ribose 5-phosphate <=> AMP + 5-Phospho-alpha-D-ribose 1-diphosphate (R01049, EC 2.7.6.1). Catalysed by ribose-phosphate pyrophosphokinase: AAFP32_05195.
  L-Aspartate 4-semialdehyde => L-2,4-Diaminobutanoate. L-Glutamate + L-Aspartate 4-semialdehyde <=> 2-Oxoglutarate + L-2,4-Diaminobutanoate (R06977, EC 2.6.1.76). Catalysed by diaminobutyrate-2-oxoglutarate transaminase: ectB (AAFP32_01495).
  Pyruvate => Oxaloacetate. ATP + Pyruvate + HCO3- <=> ADP + Orthophosphate + Oxaloacetate (R00344, EC 6.4.1.1). Catalysed by pyruvate carboxylase: AAFP32_08150.
  3-Methyl-2-oxobutanoic acid => alpha-Isopropylmalate. alpha-Isopropylmalate + CoA <=> Acetyl-CoA + 3-Methyl-2-oxobutanoic acid + H2O (R01213, EC 2.3.3.13). Catalysed by 2-isopropylmalate synthase: leuA (AAFP32_09380).
  alpha-Isopropylmalate => (2R,3S)-3-Isopropylmalate. (2R,3S)-3-Isopropylmalate <=> alpha-Isopropylmalate (R10170, EC 4.2.1.33). Catalysed by 3-isopropylmalate/(R)-2-methylmalate dehydratase large subunit: leuC; 3-isopropylmalate/(R)-2-methylmalate dehydratase small subunit: leuD.
  (2R,3S)-3-Isopropylmalate => 4-Methyl-2-oxopentanoate. (2R,3S)-3-Isopropylmalate + NAD+ <=> 4-Methyl-2-oxopentanoate + CO2 + NADH + H+ (R10052, EC 1.1.1.85). Catalysed by 3-isopropylmalate dehydrogenase: AAFP32_11115.
  L-Glutamate => L-Glutamine. ATP + L-Glutamate + Ammonia <=> ADP + Orthophosphate + L-Glutamine (R00253, EC 6.3.1.2). Catalysed by glutamine synthetase: AAFP32_02705, glnA (AAFP32_07975), glnA (AAFP32_07990).
  L-Glutamine => L-Glutamate. 2 L-Glutamate + NADP+ <=> L-Glutamine + 2-Oxoglutarate + NADPH + H+ (R00114, EC 1.4.1.13). Catalysed by glutamate synthase (NADPH) large chain: gltB (AAFP32_08805); glutamate synthase (NADPH) small chain: AAFP32_08800.
  L-Threonine <=> Glycine. L-Threonine <=> Glycine + Acetaldehyde (R00751, EC 4.1.2.48). Catalysed by threonine aldolase: AAFP32_11575.
  Glycine <=> L-Serine. 5,10-Methylenetetrahydrofolate + Glycine + H2O <=> Tetrahydrofolate + L-Serine (R00945, EC 2.1.2.1). Catalysed by glycine hydroxymethyltransferase: glyA (AAFP32_00250), glyA (AAFP32_04975), AAFP32_14860.
  L-Serine => Pyruvate. L-Serine <=> Pyruvate + Ammonia (R00220, EC 4.3.1.17, 4.3.1.19). Catalysed by L-serine dehydratase: AAFP32_01485; threonine dehydratase: AAFP32_00315, ilvA.
  2-Oxoglutarate <=> L-Glutamate. L-Alanine + 2-Oxoglutarate <=> Pyruvate + L-Glutamate (R00258, EC 2.6.1.2). Catalysed by alanine-synthesizing transaminase: AAFP32_16010.
  (S)-1-Pyrroline-5-carboxylate => L-Proline. L-Proline + NAD+ <=> (S)-1-Pyrroline-5-carboxylate + NADH + H+ (R01248, EC 1.5.1.2). Catalysed by pyrroline-5-carboxylate reductase: proC, AAFP32_12810.
  O-Phospho-L-serine => L-Cysteine. O-Phospho-L-serine + Hydrogen sulfide <=> L-Cysteine + Orthophosphate (R07274, EC 2.5.1.47). Catalysed by cysteine synthase: cysK.
  L-Histidinol => L-Histidine. L-Histidinol + 2 NAD+ + H2O <=> L-Histidine + 2 NADH + 2 H+ (R01158, EC 1.1.1.23). Catalysed by histidinol dehydrogenase: hisD.
  L-Leucine <=> 4-Methyl-2-oxopentanoate. L-Leucine + 2-Oxoglutarate <=> 4-Methyl-2-oxopentanoate + L-Glutamate (R01090, EC 2.6.1.42). Catalysed by branched-chain amino acid aminotransferase: AAFP32_11110.

## Modules complete in this genome
  Valine/isoleucine biosynthesis, pyruvate => valine / 2-oxobutanoate => isoleucine (M00019)
  Serine biosynthesis, glycerate-3P => serine (M00020)
  Cysteine biosynthesis, serine => cysteine (M00021)
  Histidine biosynthesis, PRPP => histidine (M00026)
  Ornithine biosynthesis, glutamate => ornithine (M00028)
  Ectoine biosynthesis, aspartate => ectoine (M00033)
  Citrate cycle, first carbon oxidation, oxaloacetate => 2-oxoglutarate (M00010)
  Glycolysis, core module involving three-carbon compounds (M00002)
  PRPP biosynthesis, ribose-5P => PRPP (M00005)
  Pentose phosphate pathway, non-oxidative phase, fructose-6P => ribose-5P (M00007)
  Proline biosynthesis, glutamate => proline (M00015)
  Lysine biosynthesis, succinyl-DAP pathway, aspartate => lysine (M00016)
  Threonine biosynthesis, aspartate => homoserine => threonine (M00018)
  Isoleucine biosynthesis, threonine => 2-oxobutanoate => isoleucine (M00570)
  Leucine biosynthesis, 2-oxoisovalerate => 2-oxoisocaproate (M00432)
  Arginine biosynthesis, ornithine => arginine (M00844)
